SRR9274808.asm1 (Gibbons-Lab/2021_microbiome_course_data): Lipid Metabolism
Organism: an organism or community that the file does not name
7 reactions and 4 genes.
The model file names no subsystems; reactions are grouped by the subsystem or pathway that their identifiers have in BiGG, VMH, KEGG or MetaCyc, so a group may be only a fragment of its pathway.

1. Alkaline phosphatase (ALKP_1)
   Dihydroxyacetone phosphate + H2O → Dihydroxyacetone + Phosphate  (cytosol)
   Genes: k141_22_26

2. Glycerate kinase (GLYCK_1)
   ATP + (R)-Glycerate → 3-Phospho-D-glycerate + ADP + H+  (cytosol)
   Genes: k141_43_6

3. Glycerophosphodiester phosphodiesterase (Glycerophosphocholine) (GPDDA1_1)
   Sn-Glycero-3-phosphocholine + H2O → Choline + Glycerol 3-phosphate + H+  (extracellular space)
   Genes: k141_16_131

4. Glycerophosphodiester phosphodiesterase (Glycerophosphoethanolamine) (GPDDA2_1)
   Glycerophosphoglycerol + H2O → Glycerol 3-phosphate + Glycerol + H+  (extracellular space)
   Genes: k141_16_131

5. Glycerophosphodiester phosphodiesterase (Glycerophosphoserine) (GPDDA3_1)
   Glycerophosphoserine + H2O → Glycerol 3-phosphate + H+ + L-Serine  (extracellular space)
   Genes: k141_16_131

6. Glycerophosphodiester phosphodiesterase (Glycerophosphoglycerol) (GPDDA4_1)
   Glycerophosphoglycerol [extracellular space] + H2O [cytosol] → Glycerol 3-phosphate [cytosol] + Glycerol [cytosol] + H+ [cytosol]
   Genes: k141_16_131

7. NAD diphosphatase, peroxisomal (NADDPp_1)
   H2O + NAD+ ⇌ AMP + NMN + 2 H+  (cytosol)
   Genes: k141_2_165